reductive acetyl coenzyme A pathway I (homoacetogenic bacteria) in an organism or community that the file does not name
Subsystem of Cecum.out.p_ctg.gfa.seq.fa.len.circular.fa.120 (ParkinsonLab/ChickenGIT_modeling), a genome-scale metabolic model of an organism or community that the file does not name. It holds 3 reactions and 2 genes.

- ATP + Formate + Tetrahydrofolate → Phosphate + ADP + 10-Formyltetrahydrofolate in the cytosol. Formate:tetrahydrofolate ligase (ADP-forming) (EC 6.3.4.3), encoded by Cecum_out_p_ctg_gfa_seq_fa_len_circular__1464177_1465829.
- H2O + 5-10-Methenyltetrahydrofolate ⇌ H+ + 10-Formyltetrahydrofolate in the cytosol. 5,10-Methenyltetrahydrofolate 5-hydrolase(decyclizing) (EC 3.5.4.9), encoded by Cecum_out_p_ctg_gfa_seq_fa_len_circular__1241641_1242471.
- NADP + 5-10-Methylenetetrahydrofolate ⇌ NADPH + 5-10-Methenyltetrahydrofolate in the cytosol. 5,10-methylenetetrahydrofolate:NADP+ oxidoreductase (EC 1.5.1.5), encoded by Cecum_out_p_ctg_gfa_seq_fa_len_circular__1241641_1242471.

Genes: Cecum_out_p_ctg_gfa_seq_fa_len_circular__1464177_1465829, Cecum_out_p_ctg_gfa_seq_fa_len_circular__1241641_1242471